Biosynthesis of nucleotide sugars - Peptostreptococcus porci GAI11004
KEGG pathway ppoc01250
Organism: Peptostreptococcus porci GAI11004
Genes are placed on KEGG's reference pathway by orthology. The organism may not use every step.
Only part of this genome's gene assignments is listed here.
Class: Pathway map

[Reactions]
alpha-D-Glucosamine 1-phosphate => N-Acetyl-alpha-D-glucosamine 1-phosphate. Acetyl-CoA + alpha-D-Glucosamine 1-phosphate <=> CoA + N-Acetyl-alpha-D-glucosamine 1-phosphate (R05332, EC 2.3.1.157). Catalysed by bifunctional UDP-N-acetylglucosamine pyrophosphorylase / glucosamine-1-phosphate N-acetyltransferase: glmU (GAI11004_01790).
N-Acetyl-alpha-D-glucosamine 1-phosphate => UDP-N-acetyl-alpha-D-glucosamine. UTP + N-Acetyl-alpha-D-glucosamine 1-phosphate <=> Diphosphate + UDP-N-acetyl-alpha-D-glucosamine (R00416, EC 2.7.7.23). Catalysed by bifunctional UDP-N-acetylglucosamine pyrophosphorylase / glucosamine-1-phosphate N-acetyltransferase: glmU.
UDP-glucose <=> UDP-alpha-D-galactose (R00291, EC 5.1.3.2). Catalysed by UDP-glucose 4-epimerase: galE (GAI11004_10620).
